Path2Models BMID000000142211: Reactions with no subsystem (part 3 of 5)
Organism: Synechocystis sp. PCC 6803
680 reactions and 487 genes.

- S-adenosyl-L-homocysteine + malonyl-CoA methyl ester <-> S-adenosyl-L-methionine + malonyl-CoA in the intracellular. MNXR62389_i (EC 2.1.1.197), no gene assigned.
- H(+) + an octanoyl-[acp] + malonyl-CoA <-> CoA + CO(2) + a 3-oxo-decanoyl-[acp] in the intracellular. MNXR63794_i (EC 2.3.1.41), encoded by MetaCyc_GJOT_745_MONOMER or MetaCyc_GJOT_1459_MONOMER or MetaCyc_GJOT_1533_MONOMER.
- CO(2) + a 3-oxo-decanoyl-[acp] + holo-[acyl-carrier protein] <-> an octanoyl-[acp] + a malonyl-[acp] in the intracellular. MNXR37882_i (EC 2.3.1.41), no gene assigned.
- holo-[acyl-carrier protein] + a [glycine-cleavage complex H protein] N6-octanoyl-L-lysine <-> an octanoyl-[acp] + glycine cleavage system lipoyl carrier in the intracellular. MNXR62757_i (EC 2.3.1.181), encoded by MetaCyc_GJOT_2081_MONOMER.
- an octanoyl-[acp] + lipoylprotein <-> a [lipoyl-carrier protein] N6-octanoyl-L-lysine + holo-[acyl-carrier protein] in the intracellular. MNXR63989_i (EC 2.3.1.181), encoded by MetaCyc_GJOT_2081_MONOMER.
- a [glycine-cleavage complex H protein] N6-octanoyl-L-lysine + lipoylprotein <-> a [lipoyl-carrier protein] N6-octanoyl-L-lysine + glycine cleavage system lipoyl carrier in the intracellular. MNXR62756_i (EC 2.3.1.-), no gene assigned.
- ATP + octanoate + lipoylprotein <-> diphosphate(3-) + AMP + a [lipoyl-carrier protein] N6-octanoyl-L-lysine in the intracellular. MNXR63877_i, no gene assigned.
- 2 5'-deoxyadenosine + 2 L-methionine zwitterion + a [lipoyl-carrier protein] N6-lipoyl-L-lysine <-> 2 S-adenosyl-L-methionine + a [lipoyl-carrier protein] N6-octanoyl-L-lysine + 2 hydrogen sulfide in the intracellular. MNXR63990_i (EC 2.8.1.8), encoded by MetaCyc_GJOT_429_MONOMER or MetaCyc_GJOT_1050_MONOMER.
- H(+) + S-adenosyl-L-homocysteine + tRNA containing 5-methylaminomethyl-2-thiouridylate <-> S-adenosyl-L-methionine + a tRNA containing 5-aminomethyl-2-thiouridine in the intracellular. S-adenosyl-L-methionine:tRNA 5-methylaminomethyl-2-thiouridine methyltransferase (EC 2.1.1.61), encoded by MetaCyc_GJOT_1246_MONOMER. KEGG R00601.
- H(+) + S-adenosyl-L-homocysteine + N1-methylguanine9 in tRNA <-> guanine9 in tRNA + S-adenosyl-L-methionine in the intracellular. MNXR57541_i (EC 2.1.1.221), encoded by MetaCyc_GJOT_270_MONOMER.
- H(+) + S-adenosyl-L-homocysteine + N1-methylguanine37 in tRNA <-> guanine37 in tRNA + S-adenosyl-L-methionine in the intracellular. MNXR57540_i (EC 2.1.1.228), encoded by MetaCyc_GJOT_270_MONOMER.
- H(+) + S-adenosyl-L-homocysteine + menaquinol-8 <-> S-adenosyl-L-methionine + 2-demethylmenaquinol-8 in the intracellular. MNXR710_i (EC 2.1.1.163), encoded by MetaCyc_GJOT_260_MONOMER.
- H(+) + 1,4-dihydroxy-2-naphthoate + all-trans-Octaprenyl diphosphate <-> diphosphate(3-) + CO(2) + 2-demethylmenaquinol-8 in the intracellular. MNXR55224_i (EC 2.5.1.74), encoded by MetaCyc_GJOT_1471_MONOMER.
- a cis-delta15-C34:1-[acp] + a malonyl-[acp] <-> a cis-delta17-3-oxo-C36:1-[acp] + CO(2) + holo-[acyl-carrier protein] in the intracellular. MNXR64084_i (EC 2.3.1.41), encoded by MetaCyc_GJOT_745_MONOMER or MetaCyc_GJOT_1459_MONOMER or MetaCyc_GJOT_1533_MONOMER.
- H(+) + a cis-delta17-3-oxo-C36:1-[acp] + NADPH <-> a cis-delta17-3-hydroxyC36:1-[acp] + NADP(+) in the intracellular. MNXR64086_i (EC 1.1.1.100), no gene assigned.
- H(+) + NADPH + 3-oxo-docosapentaenoyl-CoA <-> NADP(+) + 3-hydroxy-docosapentaenoyl-CoA in the intracellular. MNXR62989_i (EC 1.1.1.100), encoded by MetaCyc_GJOT_1052_MONOMER.
- H(+) + a 3-oxo-glutaryl-[acp] methyl ester + NADPH <-> a 3R-hydroxyglutaryl-[acp] methyl ester + NADP(+) in the intracellular. MNXR21506_i (EC 1.1.1.100), encoded by MetaCyc_GJOT_1052_MONOMER.
- a 3R-hydroxyglutaryl-[acp] methyl ester <-> an enoylglutaryl-[acp] methyl ester + H2O in the intracellular. MNXR21507_i (EC 4.2.1.59), no gene assigned.
- H(+) + NADPH + a 3-oxoacyl-[acp] <-> NADP(+) + a (3R)-3-hydroxyacyl-[acyl-carrier protein] in the intracellular. MNXR19616_i (EC 1.1.1.100), encoded by MetaCyc_GJOT_1052_MONOMER.
- H2O + a trans-2-enoyl-[acyl-carrier protein] <-> a (3R)-3-hydroxyacyl-[acyl-carrier protein] in the intracellular. MNXR19611_i (EC 4.2.1.59), no gene assigned.
- H(+) + a 3-oxo-petroslinoyl-[acp] + NADPH <-> a (R)-3-hydroxypetroselinoyl-[acp] + NADP(+) in the intracellular. MNXR23888_i (EC 1.1.1.100), no gene assigned.
- H(+) + a cis-delta13-3-oxo-C32:1-[acp] + NADPH <-> a cis-delta13-3-hydroxyC32:1-[acp] + NADP(+) in the intracellular. MNXR64039_i (EC 1.1.1.100), no gene assigned.
- H(+) + a cis-delta15-3-oxo-C34:1-[acp] + NADPH <-> a cis-delta15-3-hydroxyC34:1-[acp] + NADP(+) in the intracellular. MNXR64051_i (EC 1.1.1.100), no gene assigned.
- H(+) + a cis,cis-delta19,37-3-oxo-C56:2-[acp] + NADPH <-> a cis,cis-delta19,37-3-hydroxy-C56:2-[acp] + NADP(+) in the intracellular. MNXR64059_i (EC 1.1.1.100), encoded by MetaCyc_GJOT_1052_MONOMER.
- H(+) + a cis,cis-delta15,27-3-oxo-C46:2-[acp] + NADPH <-> a cis,cis-delta15,27-3-hydroxyC46:2-[acp] + NADP(+) in the intracellular. MNXR64065_i (EC 1.1.1.100), encoded by MetaCyc_GJOT_1052_MONOMER.
- H(+) + a cis,cis-delta9,27-3-oxo-C46:2-[acp] + NADPH <-> a cis,cis-delta9,27-3-hydroxyC46:2-[acp] + NADP(+) in the intracellular. MNXR64073_i (EC 1.1.1.100), encoded by MetaCyc_GJOT_1052_MONOMER.
- H2O + NADP(+) + 6-methoxy-2-octaprenylhydroquinone <-> H(+) + 2-methoxy-6-(all-trans-octaprenyl)phenol + dioxygen + NADPH in the intracellular. MNXR36761_i (EC 1.14.13.-), encoded by MetaCyc_GJOT_277_MONOMER.
- 2 Fe(2+) + 2 dioxygen <-> 2 Fe(3+) + 2 superoxide in the intracellular. MNXR22215_i, no gene assigned.
- H(+) + Fe(2+) + hydrogen peroxide <-> Fe(3+) + H2O + hydroxyl in the intracellular. MNXR62621_i, no gene assigned.
- H(+) + 8-oxo-dGTP <-> dGTP(3-) + hydroxyl in the intracellular. MNXR62372_i, no gene assigned.
- H(+) + 8-oxo-GTP <-> GTP + hydroxyl in the intracellular. MNXR62371_i, no gene assigned.
- 2 H(+) + 2 superoxide <-> hydrogen peroxide + dioxygen in the intracellular. superoxide:superoxide oxidoreductase (EC 1.15.1.1), encoded by MetaCyc_GJOT_1468_MONOMER. KEGG R00275.
- a 7,8-dihydroxy-long-chain acyl-[acp]: + dioxygen + a reduced flavodoxin <-> 7-oxoheptanoyl-[acyl-carrier-protein]: + an n-alkanal + 2 H2O + an oxidized flavodoxin in the intracellular. RXN-13991, no gene assigned.
- acyl-[acyl-carrier protein] + 2 a reduced flavodoxin + 3 dioxygen <-> a pimelyl-[acp] + an n-alkanal + 2 an oxidized flavodoxin + 3 H2O + H(+) in the intracellular. RXN-13834, no gene assigned.
- H(+) + a pimelyl-[acp] + L-alanine zwitterion <-> 8-amino-7-oxononanoic acid zwitterion + CO(2) + holo-[acyl-carrier protein] in the intracellular. MNXR37414_i (EC 2.3.1.47), encoded by MetaCyc_GJOT_2546_MONOMER.
- intracellular S0 + holo-[acyl-carrier protein] <-> a perthiol + intracellular S0 in the intracellular. MNXR37479_i, no gene assigned.
- an electron-transfer-related quinone + hydrogen sulfide <-> intracellular S0 + an electron-transfer-related quinol in the intracellular. MNXR49357_i (EC 1.8.5.4), encoded by MetaCyc_GJOT_3268_MONOMER.
- pyruvate + an electron-transfer-related quinol <-> an electron-transfer-related quinone + (R)-lactate in the intracellular. MNXR49244_i (EC 1.1.5.-), encoded by MetaCyc_GJOT_3044_MONOMER.
- 7,7',9,9'-tetra-cis-lycopene + an electron-transfer-related quinol <-> an electron-transfer-related quinone + 7,9,9'-tri-cis-neurosporene in the intracellular. MNXR49456_i, encoded by MetaCyc_GJOT_1849_MONOMER.
- 9,9'-di-cis-zeta-carotene + an electron-transfer-related quinone <-> 7,9,9'-tri-cis-neurosporene + an electron-transfer-related quinol in the intracellular. MNXR49455_i, encoded by MetaCyc_GJOT_1849_MONOMER.
- 9,9'-di-cis-zeta-carotene + 2 an electron-transfer-related quinone <-> 7,7',9,9'-tetra-cis-lycopene + 2 an electron-transfer-related quinol in the intracellular. MNXR49572_i (EC 1.3.5.6), encoded by MetaCyc_GJOT_1849_MONOMER.
- glycerone phosphate + an electron-transfer-related quinol <-> an electron-transfer-related quinone + sn-glycerol 3-phosphate(2-) in the intracellular. MNXR49865_i (EC 1.1.5.3), encoded by MetaCyc_GJOT_1799_MONOMER.
- Ubiquinone-8 + sn-glycerol 3-phosphate(2-) <-> ubiquinol-8 + glycerone phosphate in the intracellular. MNXR55516_i (EC 1.1.5.3, 1.1.99.5), encoded by MetaCyc_GJOT_1799_MONOMER.
- pyruvate + glycerone phosphate <-> glycerone + phosphoenolpyruvate in the intracellular. Phosphoenolpyruvate:glycerone phosphotransferase (EC 2.7.1.121), no gene assigned. KEGG R01012.
- hexadecanedioyl-CoA: C37H60N7O19P3S + sn-glycerol 3-phosphate(2-) <-> CoA + 1-C16:0-DCA-2-LPA: C19H35O9P in the intracellular. RXN-13805, encoded by MetaCyc_GJOT_1458_MONOMER.
- sn-glycerol 3-phosphate(2-) + acyl-[acyl-carrier protein] <-> 1-acyl-sn-glycerol 3-phosphate + holo-[acyl-carrier protein] in the intracellular. acyl-ACP:sn-glycerol-3-phosphate 1-O-acyltransferase (EC 2.3.1.15), encoded by MetaCyc_GJOT_1458_MONOMER. KEGG R09380.
- a 3-oxo-cis-Δ7-tetradecenoyl-[acp] + CO(2) + holo-[acyl-carrier protein] <-> a cis-Δ5-dodecenoyl-[acp] + a malonyl-[acp] in the intracellular. MNXR37315_i (EC 2.3.1.41), encoded by MetaCyc_GJOT_745_MONOMER or MetaCyc_GJOT_1459_MONOMER or MetaCyc_GJOT_1533_MONOMER.
- H(+) + a trans-Δ3-cis-Δ5-dodecenoyl-[acp] + NADPH <-> a cis-Δ5-dodecenoyl-[acp] + NADP(+) in the intracellular. MNXR24132_i (EC 1.3.1.10), no gene assigned.
- H(+) + a cis-delta7-3-oxo-C26:1-[acp] + NADPH <-> a cis-delta7-3-hydroxyC26:1-[acp] + NADP(+) in the intracellular. MNXR64052_i (EC 1.1.1.100), no gene assigned.
- H(+) + NADPH + a 3-oxo-myristoyl-[acp] <-> NADP(+) + an (3R)-3-hydroxymyristoyl-[acp] in the intracellular. MNXR23878_i (EC 1.1.1.100), no gene assigned.
- H2O + a trans tetradec-2-enoyl-[acp] <-> an (3R)-3-hydroxymyristoyl-[acp] in the intracellular. MNXR23879_i (EC 4.2.1.59), encoded by MetaCyc_GJOT_1347_MONOMER.
- H(+) + UDP-2,3-bis(3-hydroxytetradecanoyl)-D-glucosamine(2-) + holo-[acyl-carrier protein] <-> UDP-3-O-[(3R)-3-hydroxytetradecanoyl]-D-glucosamine(1-) + an (3R)-3-hydroxymyristoyl-[acp] in the intracellular. MNXR38093_i (EC 2.3.1.191), encoded by MetaCyc_GJOT_2187_MONOMER.
- UDP-N-acetyl-alpha-D-glucosamine(2-) + an (3R)-3-hydroxymyristoyl-[acp] <-> UDP-3-O-[(3R)-3-hydroxytetradecanoyl]-N-acetyl-alpha-D-glucosamine + holo-[acyl-carrier protein] in the intracellular. MNXR38095_i (EC 2.3.1.129), encoded by MetaCyc_GJOT_2470_MONOMER.
- a cis-delta17-C36:1-[acp] + a malonyl-[acp] <-> a cis-delta19-3-oxo-C38:1-[acp] + CO(2) + holo-[acyl-carrier protein] in the intracellular. MNXR64009_i (EC 2.3.1.41), encoded by MetaCyc_GJOT_745_MONOMER or MetaCyc_GJOT_1459_MONOMER or MetaCyc_GJOT_1533_MONOMER.
- H(+) + a cis-delta19-3-oxo-C38:1-[acp] + NADPH <-> a cis-delta19-3-hydroxyC38:1-[acp] + NADP(+) in the intracellular. MNXR64012_i (EC 1.1.1.100), no gene assigned.
- H(+) + a 3-oxo-cis-Δ5-dodecenoyl-[acp] + NADPH <-> a 3R-hydroxy cis Δ5-dodecenoyl-[acp] + NADP(+) in the intracellular. MNXR24130_i (EC 1.1.1.100), encoded by MetaCyc_GJOT_1052_MONOMER.
- a trans-Δ3-cis-Δ5-dodecenoyl-[acp] + H2O <-> a 3R-hydroxy cis Δ5-dodecenoyl-[acp] in the intracellular. MNXR24131_i (EC 4.2.1.59), no gene assigned.
- H(+) + a cis,cis-delta13,31-3-oxo-C50:2-[acp] + NADPH <-> a cis,cis-delta13,31-3-hydroxy C50:2-[acp] + NADP(+) in the intracellular. MNXR64011_i (EC 1.1.1.100), encoded by MetaCyc_GJOT_1052_MONOMER.
- NADPH + a 3-oxo-behenoyl-[acp] <-> NADP(+) + a (R)-3-hydroxybehenoyl-[acp] in the intracellular. MNXR24442_i (EC 1.1.1.100), encoded by MetaCyc_GJOT_1052_MONOMER.
- H(+) + NADPH + a 3-oxo-octanoyl-[acp] <-> a (R)-3-hydroxyoctanoyl-[acp] + NADP(+) in the intracellular. MNXR23868_i (EC 1.1.1.100), no gene assigned.
- H2O + a trans oct-2-enoyl-[acp] <-> a (R)-3-hydroxyoctanoyl-[acp] in the intracellular. MNXR20007_i (EC 4.2.1.59), no gene assigned.
- H(+) + a cis,cis-delta9,21-3-oxo-C40:2-[acp] + NADPH <-> a cis,cis-delta9,21-3-hydroxyC40:2-[acp] + NADP(+) in the intracellular. MNXR64037_i (EC 1.1.1.100), encoded by MetaCyc_GJOT_1052_MONOMER.
- H(+) + NADPH + a 3-oxo-decanoyl-[acp] <-> NADP(+) + an (R)-3-hydroxydecanoyl-[acp] in the intracellular. MNXR23871_i (EC 1.1.1.100), no gene assigned.
- H2O + a trans-Δ2-decenoyl-[acp] <-> an (R)-3-hydroxydecanoyl-[acp] in the intracellular. MNXR20342_i (EC 4.2.1.59), no gene assigned.
- H(+) + a cis,cis-delta17,35-3-oxo-C54:2-[acp] + NADPH <-> a cis,cis-delta17,35-3-hydroxyC54:2-[acp] + NADP(+) in the intracellular. MNXR64025_i (EC 1.1.1.100), encoded by MetaCyc_GJOT_1052_MONOMER.
- H(+) + a cis,cis-delta5,17-3-oxo-C36:2-[acp] + NADPH <-> a cis,cis-delta5,17-3-hydroxyC36:2[acp] + NADP(+) in the intracellular. MNXR64058_i (EC 1.1.1.100), encoded by MetaCyc_GJOT_1052_MONOMER.
- H(+) + NADPH + a 3-oxo-dodecanoyl-[acp] <-> a (R)-3-hydroxydodecanoyl-[acp] + NADP(+) in the intracellular. MNXR23874_i (EC 1.1.1.100), no gene assigned.
- H2O + a trans dodec-2-enoyl-[acp] <-> a (R)-3-hydroxydodecanoyl-[acp] in the intracellular. MNXR23875_i (EC 4.2.1.59), no gene assigned.
- H(+) + a cis,cis-delta11,23-3-oxo-C42:2-[acp] + NADPH <-> a cis,cis-delta11,23-3-hydroxyC42:2-[acp] + NADP(+) in the intracellular. MNXR64075_i (EC 1.1.1.100), encoded by MetaCyc_GJOT_1052_MONOMER.
- H(+) + NADPH + an acetoacetyl-[acp] <-> NADP(+) + a (R)-3-hydroxybutanoyl-[acp] in the intracellular. MNXR23861_i (EC 1.1.1.100), encoded by MetaCyc_GJOT_1052_MONOMER.
- H2O + a crotonyl-[acp] <-> a (R)-3-hydroxybutanoyl-[acp] in the intracellular. MNXR20006_i (EC 4.2.1.59), no gene assigned.
- H(+) + NADPH + 3-oxo-eicosatrienoyl-CoA <-> NADP(+) + 3-hydroxy-eicosatrienoyl-CoA in the intracellular. MNXR62733_i (EC 1.1.1.100), encoded by MetaCyc_GJOT_1052_MONOMER.
- H(+) + NADPH + a 3-oxo-hexanoyl-[acp] <-> an (R)-3-hydroxyhexanoyl-[acp] + NADP(+) in the intracellular. MNXR23864_i (EC 1.1.1.100), no gene assigned.
- H2O + a trans hex-2-enoyl-[acp] <-> an (R)-3-hydroxyhexanoyl-[acp] in the intracellular. MNXR23865_i (EC 4.2.1.59), no gene assigned.
- H(+) + a 3-oxo-cis-Δ9-hexadecenoyl-[acp] + NADPH <-> a 3R-hydroxy cis Δ9-hexadecenoyl-[acp] + NADP(+) in the intracellular. MNXR20969_i (EC 1.1.1.100), no gene assigned.
- a 3R-hydroxy cis Δ9-hexadecenoyl-[acp] <-> a trans-Δ3-cis-Δ9-hexadecenoyl-[acp] + H2O in the intracellular. MNXR20970_i (EC 4.2.1.59), no gene assigned.
- H(+) + a trans-Δ3-cis-Δ9-hexadecenoyl-[acp] + NADPH <-> NADP(+) + a palmitoleoyl-[acp] in the intracellular. MNXR20971_i (EC 1.3.1.10), no gene assigned.
- a 3-oxo-cis-vaccenoyl-[acp] + CO(2) + holo-[acyl-carrier protein] <-> a palmitoleoyl-[acp] + a malonyl-[acp] in the intracellular. MNXR36778_i (EC 2.3.1.179), no gene assigned.
- H2O + a palmitoleoyl-[acp] <-> H(+) + holo-[acyl-carrier protein] + palmitoleate in the intracellular. MNXR37888_i (EC 3.1.2.14), no gene assigned.
- a cis-delta11-3-oxo-C30:1-[acp] + CO(2) + holo-[acyl-carrier protein] <-> a cis-delta9-C28:1-[acp] + a malonyl-[acp] in the intracellular. MNXR64020_i (EC 2.3.1.41), encoded by MetaCyc_GJOT_745_MONOMER or MetaCyc_GJOT_1459_MONOMER or MetaCyc_GJOT_1533_MONOMER.
- a cis-delta5-C24:1-[acp] + a malonyl-[acp] <-> a cis-delta7-3-oxo-C26:1-[acp] + CO(2) + holo-[acyl-carrier protein] in the intracellular. MNXR64045_i (EC 2.3.1.41), encoded by MetaCyc_GJOT_745_MONOMER or MetaCyc_GJOT_1459_MONOMER or MetaCyc_GJOT_1533_MONOMER.
- CO(2) + a 3-oxo-palmitoyl-[acp] + holo-[acyl-carrier protein] <-> a myristoyl-[acp] + a malonyl-[acp] in the intracellular. MNXR37885_i (EC 2.3.1.41), encoded by MetaCyc_GJOT_745_MONOMER or MetaCyc_GJOT_1459_MONOMER or MetaCyc_GJOT_1533_MONOMER.
- H(+) + a myristoyl-[acp] + malonyl-CoA <-> CoA + CO(2) + a 3-oxo-palmitoyl-[acp] in the intracellular. MNXR63797_i (EC 2.3.1.41), encoded by MetaCyc_GJOT_745_MONOMER or MetaCyc_GJOT_1459_MONOMER or MetaCyc_GJOT_1533_MONOMER.
- H(+) + NADPH + a 3-oxo-palmitoyl-[acp] <-> an (R)-3-hydroxypalmitoyl-[acp] + NADP(+) in the intracellular. MNXR23882_i (EC 1.1.1.100), no gene assigned.
- H2O + a trans hexadecenoyl-[acp] <-> an (R)-3-hydroxypalmitoyl-[acp] in the intracellular. MNXR20008_i (EC 4.2.1.59), no gene assigned.
- H(+) + NADPH + a 3-oxo-docosapentaenoyl [acp] <-> NADP(+) + 3R-hydroxy-docosapentaenoyl [acp] in the intracellular. MNXR62742_i (EC 1.1.1.100), no gene assigned.
- H(+) + a cis,cis-delta7,25-3-oxo-C44:2-[acp] + NADPH <-> a cis,cis-delta7,25-3-hydroxyC44:2-[acp] + NADP(+) in the intracellular. MNXR64056_i (EC 1.1.1.100), encoded by MetaCyc_GJOT_1052_MONOMER.
- H(+) + a cis-delta5-3-oxo-C24:1-[acp] + NADPH <-> a cis-delta5-3-hydroxyC24:1-[acp] + NADP(+) in the intracellular. MNXR64080_i (EC 1.1.1.100), no gene assigned.
- H(+) + a cis,cis-delta15,33-3-oxo-C52:2-[acp] + NADPH <-> a cis,cis-delta15,33-3-hydroxy C52:2-[acp] + NADP(+) in the intracellular. MNXR64017_i (EC 1.1.1.100), encoded by MetaCyc_GJOT_1052_MONOMER.
- H(+) + a cis,cis-delta5,23-3-oxo-C42:2-[acp] + NADPH <-> a cis,cis-delta5,23-3-hydroxyC42:2-[acp] + NADP(+) in the intracellular. MNXR64024_i (EC 1.1.1.100), encoded by MetaCyc_GJOT_1052_MONOMER.
- H(+) + a cis,cis-delta19,31-3-oxo-C50:2-[acp] + NADPH <-> a cis,cis-delta19,31-3-hydroxyC50:2-[acp] + NADP(+) in the intracellular. MNXR64091_i (EC 1.1.1.100), encoded by MetaCyc_GJOT_1052_MONOMER.
- H(+) + a 3-oxo-pimelyl-[acp] methyl ester + NADPH <-> a 3R-hydroxypimelyl-[acp] methyl ester + NADP(+) in the intracellular. MNXR21510_i (EC 1.1.1.100), no gene assigned.
- a 3R-hydroxypimelyl-[acp] methyl ester <-> an enoylpimelyl-[acp] methyl ester + H2O in the intracellular. MNXR21511_i (EC 4.2.1.59), no gene assigned.
- H(+) + a cis,cis-delta7,19-3-oxo-C38:2-[acp] + NADPH <-> a cis,cis-delta7,19-3-hydroxyC38:2-[acp] + NADP(+) in the intracellular. MNXR64040_i (EC 1.1.1.100), encoded by MetaCyc_GJOT_1052_MONOMER.
- H(+) + a cis,cis-delta21,39-3-oxo-C58:2-[acp] + NADPH <-> a cis,cis-delta21,39-3-hydroxyC58:2-[acp] + NADP(+) in the intracellular. MNXR64074_i (EC 1.1.1.100), encoded by MetaCyc_GJOT_1052_MONOMER.
- H(+) + a cis,cis-delta11,29-3-oxo-C48:2-[acp] + NADPH <-> a cis,cis-delta11,29-3-hydroxy C48:2-[acp] + NADP(+) in the intracellular. MNXR64085_i (EC 1.1.1.100), encoded by MetaCyc_GJOT_1052_MONOMER.
- H(+) + a 3-oxo-cis-Δ7-tetradecenoyl-[acp] + NADPH <-> a 3R-hydroxy cis Δ7-tetradecenoyl-[acp] + NADP(+) in the intracellular. MNXR20965_i (EC 1.1.1.100), encoded by MetaCyc_GJOT_1052_MONOMER.
- a 3R-hydroxy cis Δ7-tetradecenoyl-[acp] <-> a trans-Δ3-cis-Δ7-tetradecenoyl-[acp] + H2O in the intracellular. MNXR20966_i (EC 4.2.1.59), no gene assigned.
- H(+) + a trans-Δ3-cis-Δ7-tetradecenoyl-[acp] + NADPH <-> a cis-Δ7-tetradecenoyl-[acp] + NADP(+) in the intracellular. MNXR20967_i (EC 1.3.1.10), no gene assigned.
- a 3-oxo-cis-Δ9-hexadecenoyl-[acp] + CO(2) + holo-[acyl-carrier protein] <-> a cis-Δ7-tetradecenoyl-[acp] + a malonyl-[acp] in the intracellular. MNXR37316_i (EC 2.3.1.41), no gene assigned.
- a cis-delta11-C30:1-[acp] + a malonyl-[acp] <-> a cis-delta13-3-oxo-C32:1-[acp] + CO(2) + holo-[acyl-carrier protein] in the intracellular. MNXR64034_i (EC 2.3.1.41), encoded by MetaCyc_GJOT_745_MONOMER or MetaCyc_GJOT_1459_MONOMER or MetaCyc_GJOT_1533_MONOMER.
- a cis-delta13-C32:1-[acp] + a malonyl-[acp] <-> a cis-delta15-3-oxo-C34:1-[acp] + CO(2) + holo-[acyl-carrier protein] in the intracellular. MNXR64047_i (EC 2.3.1.41), encoded by MetaCyc_GJOT_745_MONOMER or MetaCyc_GJOT_1459_MONOMER or MetaCyc_GJOT_1533_MONOMER.
- a cis-docos-3-enoyl-[acp] + a malonyl-[acp] <-> a cis-delta5-3-oxo-C24:1-[acp] + CO(2) + holo-[acyl-carrier protein] in the intracellular. MNXR64038_i (EC 2.3.1.41), encoded by MetaCyc_GJOT_745_MONOMER or MetaCyc_GJOT_1459_MONOMER or MetaCyc_GJOT_1533_MONOMER.
- CO(2) + a 3-oxoacyl-[acp] + holo-[acyl-carrier protein] <-> a 2,3,4-saturated fatty acyl-[acp] + a malonyl-[acp] in the intracellular. MNXR36837_i (EC 2.3.1.41), encoded by MetaCyc_GJOT_745_MONOMER or MetaCyc_GJOT_1459_MONOMER or MetaCyc_GJOT_1533_MONOMER.
- H(+) + NADH(2-) + a trans-2-enoyl-[acyl-carrier protein] <-> a 2,3,4-saturated fatty acyl-[acp] + NAD(+) in the intracellular. MNXR20330_i (EC 1.3.1.9), encoded by MetaCyc_GJOT_466_MONOMER.
- H(+) + a trans-2-enoyl-[acyl-carrier protein] + NADPH <-> NADP(+) + a 2,3,4-saturated fatty acyl-[acp] in the intracellular. MNXR20331_i (EC 1.3.1.10), no gene assigned.
- H(+) + a 3-oxo-cis-vaccenoyl-[acp] + NADPH <-> a (R)-3-hydroxy-cis-vaccenoyl-[acp] + NADP(+) in the intracellular. MNXR23892_i (EC 1.1.1.100), no gene assigned.
- a (R)-3-hydroxy-cis-vaccenoyl-[acp] <-> a cis-vaccen-2-enoyl-[acp] + H2O in the intracellular. MNXR23893_i (EC 4.2.1.59), no gene assigned.
- H(+) + a cis-vaccen-2-enoyl-[acp] + NADPH <-> a cis-vaccenoyl-[acp] + NADP(+) in the intracellular. MNXR23894_i, no gene assigned.
- H(+) + cis-vaccenate + holo-[acyl-carrier protein] <-> a cis-vaccenoyl-[acp] + H2O in the intracellular. MNXR37890_i (EC 3.1.2.14), no gene assigned.
- H(+) + a cis,cis-delta13,25-3-oxo-C44:2-[acp] + NADPH <-> a cis,cis-delta13,25-3-hydroxyC44:2-[acp] + NADP(+) in the intracellular. MNXR64031_i (EC 1.1.1.100), encoded by MetaCyc_GJOT_1052_MONOMER.
- H(+) + a cis-delta21-3-oxo-C40:1-[acp] + NADPH <-> a cis-delta21-3-hydroxyC40:1-[acp] + NADP(+) in the intracellular. MNXR64043_i (EC 1.1.1.100), no gene assigned.
- H(+) + a cis-delta11-3-oxo-C30:1-[acp] + NADPH <-> a cis-delta11-3-hydroxyC30:1-[acp] + NADP(+) in the intracellular. MNXR64021_i (EC 1.1.1.100), no gene assigned.
- H(+) + a cis-delta9-3-oxo-C28:1-[acp] + NADPH <-> a cis-delta9-3-hydroxyC28:1-[acp] + NADP(+) in the intracellular. MNXR64035_i (EC 1.1.1.100), no gene assigned.
- H(+) + a cis,cis-delta17,29-3-oxo-C48:2-[acp] + NADPH <-> a cis,cis-delta17,29-3-hydroxyC48:2-[acp] + NADP(+) in the intracellular. MNXR64079_i (EC 1.1.1.100), encoded by MetaCyc_GJOT_1052_MONOMER.
- H(+) + mercury(0) + NADP(+) <-> Hg(2+) + NADPH in the intracellular. Hg:NADP+ oxidoreductase (EC 1.16.1.1), encoded by MetaCyc_GJOT_511_MONOMER. KEGG R02807.
- H(+) + phenylmercury acetate <-> Hg(2+) + benzene + acetate in the intracellular. MNXR20754_i (EC 4.99.1.2), no gene assigned.
- (4S)-4-hydroxy-2,3,4,5-tetrahydro-(2S)-dipicolinate + NADPH + H(+) <-> (S)-2,3,4,5-tetrahydrodipicolinate(2-) + NADP(+) + H2O in the intracellular. RXN-14014, encoded by MetaCyc_GJOT_65_MONOMER.
- H(+) + NADPH + precorrin-6A <-> NADP(+) + precorrin-6B in the intracellular. MNXR32099_i (EC 1.3.1.54), encoded by MetaCyc_GJOT_142_MONOMER.
- H(+) + NADPH + acetoacetyl-CoA <-> (R)-3-hydroxybutanoyl-CoA(4-) + NADP(+) in the intracellular. MNXR63284_i (EC 1.1.1.36), encoded by MetaCyc_GJOT_1323_MONOMER.
- H(+) + aldehyde + NADPH <-> NADP(+) + a primary alcohol in the intracellular. primary_alcohol:NADP+ oxidoreductase (EC 1.1.1.2, 1.1.1.71), encoded by MetaCyc_GJOT_1851_MONOMER or MetaCyc_GJOT_3191_MONOMER. KEGG R00625, R07328.
- a primary alcohol + phosphate <-> phosphate monoester (0) + H2O in the intracellular. phosphate-monoester phosphohydrolase (EC 3.1.3.1, 3.1.3.2), encoded by MetaCyc_GJOT_916_MONOMER or MetaCyc_GJOT_3179_MONOMER or MetaCyc_GJOT_146_MONOMER or MetaCyc_GJOT_385_MONOMER or MetaCyc_GJOT_2667_MONOMER. KEGG R00626.
- 3 H(+) + NADP(+) + divinyl protochlorophyllide a <-> NADPH + 131-oxo-magnesium-protoporphyrin IX 13-monomethyl ester in the intracellular. MNXR37828_i (EC 1.14.13.-), encoded by MetaCyc_GJOT_2536_MONOMER.
- 3 H(+) + NADP(+) + 131-oxo-magnesium-protoporphyrin IX 13-monomethyl ester <-> NADPH + 131-hydroxy-magnesium-protoporphyrin IX 13-monomethyl ester in the intracellular. MNXR37827_i (EC 1.14.13.-), encoded by MetaCyc_GJOT_2536_MONOMER.
- H2O + NADPH + magnesium-protoporphyrin IX 13-monomethyl ester <-> 3 H(+) + NADP(+) + 131-hydroxy-magnesium-protoporphyrin IX 13-monomethyl ester in the intracellular. MNXR52397_i (EC 1.14.13.-), encoded by MetaCyc_GJOT_2536_MONOMER.
- H(+) + beta-D-galactose + NADPH <-> galactitol + NADP(+) in the intracellular. MNXR2525_i (EC 1.1.1.21), encoded by MetaCyc_GJOT_1851_MONOMER.
- H(+) + NADPH + an aldose <-> NADP(+) + polyol in the intracellular. Alditol:NADP+ 1-oxidoreductase (EC 1.1.1.21), encoded by MetaCyc_GJOT_1851_MONOMER. KEGG R02820.
- CoA + 2-oxobutanoate + NAD(+) <-> NADH(2-) + CO(2) + propanoyl-CoA in the intracellular. MNXR63386_i, encoded by MetaCyc_GJOT_2072_MONOMER.
- androstenedione + propanoyl-CoA <-> 3-oxo-23,24-bisnorchol-4-en-17-ol-22-oyl-CoA in the intracellular. MNXR62679_i (EC 2.3.1.-), no gene assigned.
- 3-oxo-23,24-bisnorchol-4,17(20)-dien-22-oyl-CoA + H2O <-> 3-oxo-23,24-bisnorchol-4-en-17-ol-22-oyl-CoA in the intracellular. MNXR22339_i (EC 4.2.1.-), no gene assigned.
- CoA + 3,24-dioxocholest-4-en-26-oyl-CoA <-> 3-oxochol-4-en-24-oyl-CoA + propanoyl-CoA in the intracellular. MNXR62672_i (EC 2.3.1.176), encoded by MetaCyc_GJOT_1322_MONOMER.
- 3-oxochol-4-en-24-oyl-CoA + an oxidized electron acceptor <-> 3-oxochol-4,22-dien-24-oyl-CoA + AH2 in the intracellular. MNXR62673_i (EC 1.3.99.-), no gene assigned.
- 3-oxo-23,24-bisnorchol-4-en-22-oyl-CoA + an oxidized electron acceptor <-> 3-oxo-23,24-bisnorchol-4,17(20)-dien-22-oyl-CoA + AH2 in the intracellular. MNXR62678_i (EC 1.3.99.-), no gene assigned.
- AH2 + 3-oxocholest-4,24-dien-26-oyl-CoA <-> 3-oxocholest-4-en-26-oyl-CoA + an oxidized electron acceptor in the intracellular. MNXR62671_i (EC 1.3.99.-), no gene assigned.
- 2 H(+) + 3-oxocholest-4-en-26-oate + CoA + ATP <-> diphosphate(3-) + AMP + 3-oxocholest-4-en-26-oyl-CoA in the intracellular. MNXR62670_i (EC 6.2.1.3), encoded by MetaCyc_GJOT_454_MONOMER.
- diphosphate(3-) + AMP + 3,24-dioxocholest-4-en-26-oyl-CoA <-> CoA + ATP + 3,24-dioxo-cholest-4-en-26-oate in the intracellular. MNXR22359_i (EC 6.2.1.-), no gene assigned.
- 2 diphosphate(3-) + c-di-GMP(2-) <-> 2 GTP in the intracellular. GTP:GTP guanylyltransferase (EC 2.7.7.65), encoded by MetaCyc_GJOT_461_MONOMER. KEGG R08057.
- diphosphate(3-) + AMP + 3-[(3aS,4S,7aS)-7a-methyl-1,5-dioxo-octahydro-1H-inden-4-yl]propanoyl-CoA <-> CoA + ATP + 9,17-dioxo-1,2,3,4,10,19-hexanorandrostan-5-oate in the intracellular. MNXR22341_i (EC 6.2.1.3), encoded by MetaCyc_GJOT_454_MONOMER.
- pristanate + CoA + ATP <-> pristanoyl-CoA + diphosphate(3-) + AMP in the intracellular. RXN66-484, encoded by MetaCyc_GJOT_454_MONOMER.
- Dimethylallyl diphosphate + polynucleotide <-> diphosphate(3-) + a tRNA containing N6-dimethylallyladenosine in the intracellular. MNXR63935_i (EC 2.5.1.75), encoded by MetaCyc_GJOT_1558_MONOMER.
- phytenate: C20H37O2 + ATP + CoA <-> phytenoyl-CoA: C41H68N7O17P3S + AMP + diphosphate(3-) in the intracellular. RXN66-480, encoded by MetaCyc_GJOT_454_MONOMER.
- diphosphate(3-) + AMP + oleoyl-CoA(4-) <-> CoA + ATP + oleate in the intracellular. MNXR2010_i (EC 6.2.1.3), encoded by MetaCyc_GJOT_454_MONOMER.
- H2O + an all-trans-retinyl ester <-> oleate + all-trans-retinol in the intracellular. MNXR22237_i (EC 3.1.1.1), encoded by MetaCyc_GJOT_651_MONOMER.
- diphosphate(3-) + AMP + acyl-CoA <-> CoA + ATP + oleate in the intracellular. MNXR22988_i (EC 6.2.1.3), encoded by MetaCyc_GJOT_454_MONOMER.
- diphosphate(3-) + AMP + octanoyl-CoA(4-) <-> CoA + ATP + octanoate in the intracellular. MNXR2041_i (EC 6.2.1.2, 6.2.1.3), encoded by MetaCyc_GJOT_454_MONOMER.
- diphosphate(3-) + (Z)-15-tetracosenoyl-CoA + AMP <-> CoA + ATP + nervonate in the intracellular. MNXR55353_i (EC 6.2.1.3), encoded by MetaCyc_GJOT_454_MONOMER.
- diphosphate(3-) + AMP + a 3-methyl-branched 2,3,4-saturated fatty acyl-CoA <-> CoA + ATP + a 3-methyl-branched 2,3,4-saturated fatty acid in the intracellular. MNXR64141_i (EC 6.2.1.-), encoded by MetaCyc_GJOT_454_MONOMER.
- diphosphate(3-) + AMP + linoleoyl-CoA(4-) <-> CoA + linoleate + ATP in the intracellular. MNXR2015_i (EC 6.2.1.3), encoded by MetaCyc_GJOT_454_MONOMER.
- a 2-methyl branched 2,3,4-saturated fatty acid: + CoA + ATP <-> a 2-methyl branched 2,3,4-saturated fatty acyl-CoA: + diphosphate(3-) + AMP in the intracellular. RXN66-483, encoded by MetaCyc_GJOT_454_MONOMER.